One subsystem of AGORA2 Enterococcus faecalis B1843, a genome-scale metabolic model of Enterococcus faecalis B1843, version 2.01: 4 reactions and 4 genes.

1. Acetoacetyl Coenzyme A:Acetate Coa-Transferase, EC 6.2.1.16
   Acetoacetate + ATP + CoA → Acetoacetyl-CoA + AMP + Diphosphate  (cytosol)
   Genes: S9M_RS06245 and unknown gene

2. 2-Oxobutanoate formate lyase, EC 2.3.1.54
   2-Oxobutanoate + CoA → Formate + Propanoyl-CoA  (cytosol)
   Genes: S9M_RS11925

3. Phosphate acetyltransferase, EC 2.3.1.8
   phosphate + Propanoyl-CoA → CoA + Propanoyl phosphate  (cytosol)
   Genes: S9M_RS08640

4. Propionate kinase, EC 2.7.2.1
   ADP + Propanoyl phosphate ⇌ ATP + Propionate  (cytosol)
   Genes: S9M_RS13655

Subsystem: Propanoate metabolism